One subsystem of NT5013 (franciscozorrilla/melanie_screen_GEMs), a genome-scale metabolic model of an organism or community that the file does not name: 6 reactions and 7 genes.
The model file names no subsystems; reactions are grouped by the subsystem or pathway that their identifiers have in BiGG, VMH, KEGG or MetaCyc, so a group may be only a fragment of its pathway.

- Acetyl-CoA + Decanoyl CoA ⇌ 3-Oxododecanoyl-CoA + CoA in the cytosol. Acetyl CoA C acyltransferase  decanoyl CoA (EC 2.3.1.16), no gene assigned.
- O2 + 2 2-Methylbutanoyl-CoA → 2 H2O + 2 Trans-2-Methylbut-2-enoyl-CoA in the cytosol. Acyl CoA dehydrogenase  2 methylbutnoyl CoA (EC 1.3.99.2), encoded by NZ_CABKNR010000016_1_186.
- NAD+ + Decanoyl CoA ⇌ Trans-Dec-2-enoyl-CoA + H+ + NADH in the cytosol. Acyl CoA dehydrogenase  decanoyl CoA (EC 1.1.1, 1.3.99.3), encoded by NZ_CABKNR010000016_1_186.
- NAD+ + Dodecanoyl CoA n C120CoA ⇌ H+ + NADH + Trans Dodec 2 enoyl CoA in the cytosol. Acyl CoA dehydrogenase  dodecanoyl CoA, encoded by NZ_CABKNR010000016_1_186.
- NAD+ + 3-Hydroxy-2-methylpropanoate → H+ + NADH + S Methylmalonate semialdehyde in the cytosol. 3 hydroxyacyl CoA dehydrogenase, no gene assigned.
- Acetyl-CoA + 17 H+ + 6 Malonyl-CoA + 12 NADPH → 6 CO2 + 7 CoA + 5 H2O + 12 NADP+ + Tetradecanoate (n-C14:0) in the cytosol. B-ketoacyl synthetase (n-C14:0) (EC 2.3.1.41), encoded by NZ_CABKNR010000014_1_46 or (NZ_CABKNR010000011_1_600 and NZ_CABKNR010000011_1_727 and NZ_CABKNR010000011_1_728 and NZ_CABKNR010000014_1_42) or (NZ_CABKNR010000011_1_600 and NZ_CABKNR010000011_1_727 and NZ_CABKNR010000014_1_42 and NZ_CABKNR010000015_1_145).

Genes: NZ_CABKNR010000016_1_186, NZ_CABKNR010000014_1_46, NZ_CABKNR010000011_1_600, NZ_CABKNR010000011_1_727, NZ_CABKNR010000011_1_728, NZ_CABKNR010000014_1_42, NZ_CABKNR010000015_1_145

Subsystem: Lipids